Sphingolipid metabolism in Staphylococcus saprophyticus subsp. saprophyticus ATCC 15305 = NCTC 7292
Subsystem of 342451.11 (emmamglass/PATHGENN), a genome-scale metabolic model of Staphylococcus saprophyticus subsp. saprophyticus ATCC 15305 = NCTC 7292. It holds 3 reactions and 4 genes.
The model file names no subsystems; reactions are grouped by the subsystem or pathway that their identifiers have in BiGG, VMH, KEGG or MetaCyc, so a group may be only a fragment of its pathway.
The model names genes by KEGG entries, such as ssp:SSP0105. These are probably homologs, not this organism's own genes.

1. R06099, EC 3.2.1.23
   LacCer + H2O ⇌ alpha-D-Galactose + Glucocerebroside  (cytosol)
   Genes: ssp:SSP0105 or mbas:ALGA_0699

2. Sulfatide sulfohydrolase, EC 3.1.6.1, 3.1.6.8
   Sulfatide + H2O ⇌ Cerebroside + Sulfate + H+  (cytosol)
   Genes: vir:X953_15095

3. Acylneuraminyl hydrolase, EC 3.2.1.18
   Cerebroside + 5-acetamido-3,5-dideoxy-D-glycero-beta-D-galacto-non-2-ulopyranosonate ⇌ GM4 + H2O  (cytosol)
   Genes: smb:smi_0601